Drug metabolism - other enzymes in Companilactobacillus paralimentarius DSM 13238 = JCM 10415
Subsystem of Lactobacillus paralimentarius DSM 13238 = JCM 10415 (Tjmoutinho/Lactobacillus), a genome-scale metabolic model of Companilactobacillus paralimentarius DSM 13238 = JCM 10415. It holds 3 reactions and 3 genes.
The model file names no subsystems; reactions are grouped by the subsystem or pathway that their identifiers have in BiGG, VMH, KEGG or MetaCyc, so a group may be only a fragment of its pathway.

- H2O + SN-38G <-> Glucuronate + SN-38 in the cytosol. SN38 glucuronide glucuronosohydrolase (EC 3.2.1.31), encoded by 1122151_._5_._peg_._1571.
- PRPP + 5-FU <-> PPi + 5-Fluorouridine monophosphate in the cytosol. 5-fluorouridine monophosphate:diphosphate phospho-alpha-D-ribosyl-transferase (EC 2.4.2.10), encoded by 1122151_._5_._peg_._1537.
- H2O + H+ + 5'-Deoxy-5-fluorocytidine <-> NH3 + Doxifluridine in the cytosol. 5'-deoxy-5-fluorocytidine aminohydrolase (EC 3.5.4.5), encoded by 1122151_._5_._peg_._1746.